Model Exported from COBRA Toolbox (saranicolesousa/Project): Anaplerotic Reactions
Organism: Lactiplantibacillus plantarum WCFS1
3 reactions and 3 genes.
The model file names no subsystems; reactions are grouped by the subsystem or pathway that their identifiers have in BiGG, VMH, KEGG or MetaCyc, so a group may be only a fragment of its pathway.

reaction | equation | compartment | EC | gene rule | PMID
ME1: malic enzyme NAD | L Malate + NAD+ → CO2 + Nicotinamide adenine dinucleotide reduced + Pyruvate | cytosol | 1.1.1.38, 1.1.1.39 | COBRAProtein362 [lp_1105] | -
PPA: inorganic diphosphatase | H2O + Diphosphate → H + 2 Phosphate | cytosol | 3.6.1.1 | COBRAProtein410 [lp_1837] | -
PPCK: phosphoenolpyruvate carboxykinase | ATP + Oxaloacetate → ADP + CO2 + Phosphoenolpyruvate | cytosol | 4.1.1.49 | COBRAProtein495 [lp_3418] | -